Starch and sucrose metabolism in an organism or community that the file does not name
Subsystem of 1496.5982.PATRIC.KEGGprot.bhi (csbl/cdifficile_diet_interactions), a genome-scale metabolic model of an organism or community that the file does not name. It holds 15 reactions and 30 genes.
The model file names no subsystems; reactions are grouped by the subsystem or pathway that their identifiers have in BiGG, VMH, KEGG or MetaCyc, so a group may be only a fragment of its pathway.
Identifiers like cac:CA_C0423 are KEGG genes, often of other species, which seem to stand in for this genome's matching genes.

reaction | equation | compartment | EC | gene rule | PMID
rxn15604_c: R06212 | Sucrose + Protein N-pros-phosphohistidine <-> 6-Phosphosucrose + Protein histidine | cytosol | 2.7.1.69 | cac:CA_C0423 or lack:FLP15_11705 or lam:LA2_02070 or rum:CK1_30570 or arf:AR1Y2_1023 or tsg:HLK68_05935 | -
rxn30018_c: Beta-Fructofuranosidase | H2O + 6-Phosphosucrose <-> D-glucose-6-phosphate + D-Fructose | cytosol | 3.2.1.26 | cdc:CD196_1725 | -
rxn11965_c: rxn11965 | TRHL + Protein N-pros-phosphohistidine <-> Trehalose 6-phosphate + Protein histidine | cytosol | 2.7.1.69 | cdc:CD196_2357 or cpas:Clopa_0496 or cdf:CD630_31030 or lali:LA20249_07655 or pdc:CDIF630_03341 | -
rxn15073_c: Alpha,Alpha-Trehalose-6-Phosphate Phosphoglucohydrolase | Trehalose 6-phosphate + H2O <-> ALPHA-D-GLUCOSE + 6-O-phosphonato-alpha-D-glucopyranose | cytosol | 3.2.1.122 | cdf:CD630_30910 or elp:P12B_c3817 or cdf:CD630_08640 or csr:Cspa_c24090 or cdf:CD630_30600 or cdf:CD630_25090 | -
rxn28256_c: R06088 | H2O + Sucrose <-> FRUCTOSE + ALPHA-D-GLUCOSE | cytosol | 3.2.1.20, 3.2.1.26, 3.2.1.48 | cdc:CD196_1725 or bif:N288_07385 | -
rxn15075_c: Maltose-6'-phosphate 6-phosphoglucohydrolase | maltose-6-phosphate + H2O <-> ALPHA-D-GLUCOSE + 6-O-phosphonato-alpha-D-glucopyranose | cytosol | 3.2.1.122 | elp:P12B_c3817 or cdf:CD630_08640 or cdf:CD630_30600 or cdf:CD630_25090 | -
rxn32595_c: maltose glucohydrolase | H2O + Maltose <-> 2 ALPHA-D-GLUCOSE | cytosol | 3.2.1.20 | bif:N288_07385 | -
rxn15222_c: Maltose:phosphate 1-beta-D-glucosyltransferase | beta-D-Glucose 1-phosphate + ALPHA-D-GLUCOSE -> Phosphate + Maltose | cytosol | 2.4.1.8 | cdf:CD630_21880 | -
rxn15449_c: Protein-N(pai)-phosphohistidine:sugar N(pai)-phosphotransferase | Maltose + Protein N-pros-phosphohistidine <-> maltose-6-phosphate + Protein histidine | cytosol | 2.7.1.69 | cdc:CD196_2357 or cdf:CD630_30610 or cdf:CD630_31030 or cdf:CD630_25100 or pdc:CDIF630_03341 | -
rxn38344_c: Hexokinase | ATP + FRUCTOSE <-> ADP + H+ + 6-O-phosphonato-beta-D-fructofuranose | cytosol | 2.7.1.1, 2.7.1.4 | cdc:CD196_1726 | -
rxn19776_c: Adenosine Diphosphate Glucose Pyrophosphorylase | ATP + Glucose-1-phosphate -> ADPglucose + PPi | cytosol | 2.7.7.27 | cdf:CD630_08820 or cdf:CD630_08830 | -
rxn06403_c: D-Glucoside glucohydrolase | D-Glucoside + H2O <-> ROH + D-Glucose | cytosol | 3.2.1.21 | now:GBF35_11770 | -
rxn33580_c: Cellobiose Glucohydrolase | CELB + H2O <-> 2 beta-D-Glucose | cytosol | 3.2.1.21 | now:GBF35_11770 | -
rxn31426_c: 1,4-alpha-D-Glucan:orthophosphate alpha-D-glucosyltransferase | Amylose + Glucose-1-phosphate <-> Starch + Phosphate | cytosol | 2.4.1.1 | theu:HPC62_18380 or pdc:CDIF630_01005 | -
rxn01967_c: beta-D-Glucose 1-phosphate 1,6-phosphomutase | beta-D-Glucose 1-phosphate <-> beta-D-Glucose 6-phosphate | cytosol | 5.4.2.6 | cdf:CD630_21890 or cbe:Cbei_1772 | -

Genes: cac:CA_C0423, lack:FLP15_11705, lam:LA2_02070, rum:CK1_30570, arf:AR1Y2_1023, tsg:HLK68_05935, cdf:CD630_30910, elp:P12B_c3817, cdf:CD630_08640, csr:Cspa_c24090, cdf:CD630_30600, cdf:CD630_25090, cdc:CD196_1725, bif:N288_07385, cdc:CD196_2357, cpas:Clopa_0496, cdf:CD630_31030, lali:LA20249_07655, pdc:CDIF630_03341, cdf:CD630_30610, cdf:CD630_25100, cdf:CD630_08820, cdf:CD630_08830, now:GBF35_11770, theu:HPC62_18380, pdc:CDIF630_01005, cdf:CD630_21890, cbe:Cbei_1772, cdf:CD630_21880, cdc:CD196_1726